1496.3078.PATRIC.KEGGprot.bhi (csbl/cdifficile_diet_interactions): Nicotinate and nicotinamide metabolism
Organism: an organism or community that the file does not name
17 reactions and 18 genes.
The model file names no subsystems; reactions are grouped by the subsystem or pathway that their identifiers have in BiGG, VMH, KEGG or MetaCyc, so a group may be only a fragment of its pathway.
Gene identifiers with a prefix, such as cdf:CD630_23710, appear to be sequence matches in KEGG and can belong to other species.

reaction | equation | compartment | EC | gene rule | PMID
L-Aspartate Oxidase | O2 + L-Aspartate → Iminoaspartate + H2O2 | cytosol | 1.4.3.16 | cdf:CD630_23710 | -
Quinolinate Synthase | Glycerone-phosphate + Iminoaspartate → Quinolinate + 2 H2O + Phosphate + H+ | cytosol | 2.5.1.72 | cdf:CD630_23720 | -
Nad(+) Synthetase | Deamido-NAD + ATP + NH3 → NAD + PPi + AMP + 2 H+ | cytosol | 6.3.1.5, 6.3.5.1 | cdf:CD630_07940 | -
Maleamate Amidohydrolase | Maleate + NH3 ⇌ Maleamate + H2O | cytosol | 3.5.1.107 | hdf:AArcSl_1053 | -
Deamino-NAD+ nucleotidohydrolase | H2O + Deamido-NAD ⇌ AMP + 2 H+ + Nicotinate ribonucleotide | cytosol | 3.6.1.22, 3.6.1.9 | bhu:bhn_I2652 | -
Nicotinate D-ribonucleotide phosphohydrolase | Nicotinate ribonucleotide + H2O → Nicotinate D-ribonucleoside + Phosphate | cytosol | 3.1.3.5 | paeh:H70357_07035 or caqu:CAQU_08040 or cdf:CD630_25370 | -
Nicotinate D-ribonucleoside:orthophosphate ribosyltransferase | Nicotinate D-ribonucleoside + Phosphate ⇌ H+ + Niacin + Ribose 1-phosphate | cytosol | 2.4.2.1 | cdc:CD196_1084 or ols:Olsu_1422 | -
Nicotinate Phosphoribosyltransferase | PPi + Nicotinate ribonucleotide ⇌ Niacin + PRPP | cytosol | 2.4.2.11 | cdf:CD630_35430 or aaxa:NCTC10138_01451 | -
Nicotinamidase | Nicotinamide + H2O ⇌ NH3 + Niacin | cytosol | 3.5.1.19, 3.5.1.4 | kpf:IX53_06260 | -
nicotinate:NADP+ 6-oxidoreductase (hydroxylating) | H2O + NADP + Niacin ⇌ 6-Hydroxynicotinate + NADPH + H+ | cytosol | 1.17.1.5 | dor:Desor_1381 | -
N-Ribosylnicotinamide:orthophosphate ribosyltransferase | Phosphate + N-Ribosylnicotinamide ⇌ H+ + Nicotinamide + Ribose 1-phosphate | cytosol | 2.4.2.1 | cdc:CD196_1084 or ols:Olsu_1422 | -
Nicotinamide-D-ribonucleotide amidohydrolase | H2O + Nicotinamide ribonucleotide ⇌ NH3 + Nicotinate ribonucleotide | cytosol | 3.5.1.42 | cdf:CD630_14090 | -
NAD diphosphatase | H2O + NAD → AMP + 2 H+ + Nicotinamide ribonucleotide | cytosol | 3.6.1.22, 3.6.1.9 | bhu:bhn_I2652 | -
Nicotinamide ribonucleotide phosphohydrolase | Nicotinamide ribonucleotide + H2O ⇌ N-Ribosylnicotinamide + Phosphate | cytosol | 3.1.3.5 | paeh:H70357_07035 or caqu:CAQU_08040 or cdf:CD630_25370 | -
N-ribosylnicotinamide ribohydrolase | H2O + N-Ribosylnicotinamide → beta-D-Ribofuranose + H+ + Nicotinamide | cytosol | 3.2.2.-, 3.2.2.1 | cdc:CD196_1605 | -
ATP:N-ribosylnicotinamide 5'-phosphotransferase | ATP + N-Ribosylnicotinamide ⇌ ADP + H+ + Nicotinamide ribonucleotide | cytosol | 2.7.1.22 | smf:Smon_0517 | -
Rxnbwi-19.X | ATP + NAD ⇌ NADP + ADP + H+ | cytosol | 2.7.1.23 | cdf:CD630_10490 | -

Genes: paeh:H70357_07035, caqu:CAQU_08040, cdf:CD630_25370, cdf:CD630_35430, aaxa:NCTC10138_01451, cdf:CD630_23710, kpf:IX53_06260, cdc:CD196_1084, ols:Olsu_1422, cdf:CD630_07940, cdc:CD196_1605, cdf:CD630_23720, dor:Desor_1381, hdf:AArcSl_1053, bhu:bhn_I2652, cdf:CD630_10490, cdf:CD630_14090, smf:Smon_0517